Aromatic Compounds Degradation, B Ketoadipate pathway in Clostridium asparagiforme DSM 15981
Subsystem of EMBL GEMs Clostridium asparagiforme DSM 15981, a genome-scale metabolic model of Clostridium asparagiforme DSM 15981. It holds 7 reactions and 2 genes.
The model file names no subsystems; reactions are grouped by the subsystem or pathway that their identifiers have in BiGG, VMH, KEGG or MetaCyc, so a group may be only a fragment of its pathway.

- H+ + NADH + O2 + Benzoate → NAD+ + Cis-1,2-Dihydroxycyclohexa-3,5-diene-1-carboxylate in the cytosol. Benzoate 1,2-dioxygenase (EC 1.14.12.10), no gene assigned.
- NAD+ + Cis-1,2-Dihydroxycyclohexa-3,5-diene-1-carboxylate → CO2 + NADH + Catechol in the cytosol. 1,2-dihydrodihydroxybenzoate dehydrogenase (EC 1.3.1.25), no gene assigned.
- 3-Dehydroshikimate → H2O + 3,4-Dihydroxybenzoate in the cytosol. Dehydroshikimate dehydratase (EC 4.2.1.118), no gene assigned.
- O2 + 3,4-Dihydroxybenzoate → 2 H+ + Cis,cis-Butadiene-1,2,4-tricarboxylate in the cytosol. Protocatechuate 3 4 dioxygenase (EC 1.13.11.3), no gene assigned.
- H+ + Cis,cis-Butadiene-1,2,4-tricarboxylate → 4-Carboxymuconolactone in the cytosol. MUCCY kt (EC 5.5.1.2), encoded by purB [WP_007708275_1].
- H+ + 4-Carboxymuconolactone → CO2 + 5-Oxo-4,5-dihydrofuran-2-acetate in the cytosol. 4CMLCL kt (EC 4.1.1.44), no gene assigned.
- H2O + 5-Oxo-4,5-dihydrofuran-2-acetate → H+ + 3-Oxoadipate in the cytosol. 3-oxoadipate enol-lactone hydrolase (EC 3.1.1.24), encoded by NQ535_RS13225 [WP_007712474_1].

Genes: purB, NQ535_RS13225